Solarfood_original (AzizBenA/iABA974_SoF1_GEM): Inorganic Ion Transport and Metabolism
Organism: an organism or community that the file does not name
22 reactions and 5 genes.
The model file names no subsystems; reactions are grouped by the subsystem or pathway that their identifiers have in BiGG, VMH, KEGG or MetaCyc, so a group may be only a fragment of its pathway.

1. Cuprous Oxidase (Cu+1), EC 1.16.3
   4 Cu+ + 4 H+ + O2 → 4 Copper + 2 H2O  (periplasm)
   Genes: AAFOLC_10350

2. Copper (Cu+2) ABC transporter (periplasm), EC 3.6.3.4
   ATP [cytosol] + Copper [cytosol] + H2O [cytosol] → ADP [cytosol] + Copper [periplasm] + H+ [cytosol] + Phosphate [cytosol]
   Genes: AAFOLC_21230

3. Ferroxidase, EC 1.16.3.1
   4 Fe2+ + 4 H+ + O2 → 4 Iron (Fe3+) + 2 H2O  (cytosol)
   Genes: AAFOLC_10350

4. Ferroxidase, EC 1.16.3.1
   4 Fe2+ + 4 H+ + O2 → 4 Iron (Fe3+) + 2 H2O  (periplasm)
   Genes: AAFOLC_10350

5. Iron (III) transport via ABC system (periplasm to cytoplasm), EC 3.6.3.30
   ATP [cytosol] + Iron (Fe3+) [periplasm] + H2O [cytosol] → ADP [cytosol] + Iron (Fe3+) [cytosol] + H+ [cytosol] + Phosphate [cytosol]
   Genes: AAFOLC_15655

6. Hydrogen sulfide oxidation
   Hydrogen sulfide + 2 O2 → 2 H+ + Sulfate  (cytosol)
   Genes: none (spontaneous)

7. Mercury (Hg+2) ABC transporter (periplasm)
   ATP [cytosol] + H2O [cytosol] + Mercury charged 2 [cytosol] → ADP [cytosol] + H+ [cytosol] + Mercury charged 2 [periplasm] + Phosphate [cytosol]
   Genes: AAFOLC_21230

8. Potassium ABC transporter (periplasm), EC 3.6.3.10, 3.6.3.12
   ATP [cytosol] + H2O [cytosol] + Potassium [periplasm] → ADP [cytosol] + H+ [cytosol] + Potassium [cytosol] + Phosphate [cytosol]
   Genes: AAFOLC_19090

9. Manganese Mn2 transport via ABC system periplasm, EC 3.6.3.35
   ATP [cytosol] + H2O [cytosol] + Manganese [periplasm] → ADP [cytosol] + H+ [cytosol] + Manganese [cytosol] + Phosphate [cytosol]
   Genes: AAFOLC_21230

10. Ammonia reversible transport (periplasm)
   Ammonium [periplasm] ⇌ Ammonium [cytosol]
   Genes: none (spontaneous)

11. O2 transport via diffusion (periplasm)
   O2 [periplasm] ⇌ O2 [cytosol]
   Genes: none (spontaneous)

12. Selenite transport via diffusion, cytosol
   Selenite [extracellular space] ⇌ Selenite [cytosol]

13. Selenatenate transport via ABC system (periplasm)
   ATP [cytosol] + H2O [cytosol] + Selenate [periplasm] → ADP [cytosol] + H+ [cytosol] + Phosphate [cytosol] + Selenate [cytosol]
   Genes: AAFOLC_08785

14. Phosphate transport via ABC system (uptake, periplasm), EC 3.6.3.27
   ATP [cytosol] + H2O [cytosol] + Phosphate [periplasm] → ADP [cytosol] + H+ [cytosol] + 2 Phosphate [cytosol]

15. Cadmium (Cd+2) ABC transporter (periplasm), EC 3.6.3.3, 3.6.3.46
   ATP [cytosol] + Cadmium [cytosol] + H2O [cytosol] → ADP [cytosol] + Cadmium [periplasm] + H+ [cytosol] + Phosphate [cytosol]
   Genes: AAFOLC_21230

16. Cadmium (+2) transport in via permease (no H+)
   Cadmium [periplasm] → Cadmium [cytosol]

17. Cobalt (Co+2) ABC transporter (periplasm)
   ATP [cytosol] + Co2+ [cytosol] + H2O [cytosol] → ADP [cytosol] + Co2+ [periplasm] + H+ [cytosol] + Phosphate [cytosol]
   Genes: AAFOLC_21230

18. Cobalt transport in via permease (no H+)
   Co2+ [periplasm] → Co2+ [cytosol]

19. Nickle (Ni+2) ABC transporter (periplasm), EC 3.6.3.24
   ATP [cytosol] + H2O [cytosol] + Nickel [cytosol] → ADP [cytosol] + H+ [cytosol] + Nickel [periplasm] + Phosphate [cytosol]
   Genes: AAFOLC_21230

20. Nickel (+2) transport in via permease (no H+)
   Nickel [periplasm] → Nickel [cytosol]

21. Zinc (Zn+2) ABC transporter, efflux (periplasm), EC 3.6.3.5
   ATP [cytosol] + H2O [cytosol] + Zinc [cytosol] → ADP [cytosol] + H+ [cytosol] + Phosphate [cytosol] + Zinc [periplasm]
   Genes: AAFOLC_21230

22. Zinc (Zn+2) transport via ABC system (periplasm), EC 3.6.3.5
   ATP [cytosol] + H2O [cytosol] + Zinc [periplasm] → ADP [cytosol] + H+ [cytosol] + Phosphate [cytosol] + Zinc [cytosol]
   Genes: AAFOLC_21230

Genes: AAFOLC_21230, AAFOLC_10350, AAFOLC_15655, AAFOLC_19090, AAFOLC_08785